acetateaerobicNH4 (SBRG/MetPath): Intracellular demand
Organism: Escherichia coli str. K-12 substr. MG1655
6 reactions.

Boundary reactions, cytosol, leaves the system: P-Cresol; 5'-deoxyribose; Aminoacetaldehyde; S-Adenosyl-4-methylthio-2-oxobutanoate; (2R,4S)-2-methyl-2,3,3,4-tetrahydroxytetrahydrofuran; Oxamate.